Biomass and maintenance functions in Pseudomonas putida KT2440
Subsystem of m9-EX_glc_e:3.72-EX_glcn_e:3.72Context_Model (extrevaro/e-merlin), a genome-scale metabolic model of Pseudomonas putida KT2440. It holds 3 reactions and 1 gene.
The model file names no subsystems; reactions are grouped by the subsystem or pathway that their identifiers have in BiGG, VMH, KEGG or MetaCyc, so a group may be only a fragment of its pathway.

reaction | equation | compartment | EC | gene rule | PMID
Biomass P putida KT2440  aa DNA RNA ATP murein FA ions soluble | 0.000223 10-Formyltetrahydrofolate [cytosol] + 0.000223 [4Fe-4S] iron-sulfur cluster [cytosol] + 0.000223 [2Fe-2S] iron-sulfur cluster [cytosol] + 0.000223 5-Methyltetrahydrofolate [cytosol] + 0.000279 Acetyl-CoA [cytosol] + 0.000223 Adenosylcobalamin [cytosol] + 0.598267 L-Alanine [cytosol] + 46.9189 ATP C10H12N5O13P3 [cytosol] + 0.000223 Chorismate [cytosol] + 0.000223 S-Adenosyl-L-methionine [cytosol] + 0.000223 Bis-molybdopterin guanine dinucleotide [cytosol] + 0.000223 Biotinyl 5 AMP C20H27N7O9PS [cytosol] + 0.004226 Chloride [cytosol] + 1.8e-05 Cardiolipin (tetratetradecanoyl, n-C14:0) [periplasm] + 0.000578 Cardiolipin (tetrahexadecanoyl, n-C16:0) [periplasm] + 0.002873 Cardiolipin (tetrahexadec-9-enoyl, n-C16:1) [periplasm] + 0.000192 Cardiolipin (tetraoctadecanoyl, n-C18:0) [periplasm] + 0.001309 Cardiolipin (tetraoctadec-11-enoyl, n-C18:1) [periplasm] + 0.354251 L-Arginine [cytosol] + 0.004226 Calcium [cytosol] + 0.158931 L-Asparagine [cytosol] + 0.000167 CoA [cytosol] + 0.002817 Co2+ [cytosol] + 0.284685 L-Aspartate [cytosol] + 0.00041 Cyclopropane phosphatidylethanolamine (dihexadec-9,10-cyclo-anoyl, n-C16:0 cyclo) [cytosol] + 0.000226 Cyclopropane phosphatidylglycerol (dihexadec-9,10-cyclo-anoyl, n-C16:0 cyclo) [cytosol] + 0.055652 L-Cysteine [cytosol] + 0.010804 DATP C10H12N5O12P3 [cytosol] + 0.159783 CTP C9H12N3O14P3 [cytosol] + 0.002817 Copper [cytosol] + 0.01721 DCTP C9H12N3O13P3 [cytosol] + 0.010854 DTTP C10H13N2O14P3 [cytosol] + 0.017423 DGTP C10H12N5O13P3 [cytosol] + 0.000223 FAD [cytosol] + 0.00634 Fe2+ [cytosol] + 0.00634 Iron (Fe3+) [cytosol] + 0.301809 L-Glutamate [cytosol] + 0.251507 L-Glutamine [cytosol] + 0.431309 Glycine [cytosol] + 0.158509 Potassium [cytosol] + 0.628769 L-Leucine [cytosol] + 0.000223 Reduced glutathione [cytosol] + 0.210704 GTP C10H12N5O14P3 [cytosol] + 0.000223 Lipoate (protein bound) [cytosol] + 41.3974 H2O [cytosol] + 3.1e-05 Malonyl CoA C24H33N7O19P3S [cytosol] + 0.008696 Lipopolysacharide LPS from P putida KT2440 [extracellular space] + 0.180336 L-Lysine [cytosol] + 0.000223 Heme O C49H56FeN4O5 [cytosol] + 0.122008 L-Methionine [cytosol] + 0.126289 L-Histidine [cytosol] + 0.007044 Magnesium [cytosol] + 0.002817 Nickel [cytosol] + 0.000223 5,10-Methylenetetrahydrofolate [cytosol] + 0.002817 Manganese [cytosol] + 0.002817 Molybdate [cytosol] + 0.000223 Molybdopterin guanine dinucleotide [cytosol] + 0.001979 Two linked disacharide tripeptide murein units (uncrosslinked, middle of chain) [periplasm] + 0.000326 Two disacharide linked murein units, tripeptide crosslinked tetrapeptide (A2pm->D-ala) (middle of chain) [periplasm] + 0.007917 Two linked disacharide tetrapeptide murein units (uncrosslinked, middle of chain) [periplasm] + 0.002941 Two disacharide linked murein units, tetrapeptide corsslinked tetrapeptide (A2pm->D-ala) (middle of chain) [periplasm] + 6.6e-05 Three disacharide linked murein units (tetrapeptide crosslinked tetrapeptide (A2pm->D-ala) & tetrapeptide corsslinked tetrapeptide (A2pm->D-ala)) (middle of chain) [periplasm] + 0.003522 Sodium [cytosol] + 0.001786 NAD+ [cytosol] + 0.244551 L-Isoleucine [cytosol] + 4.4e-05 NADH [cytosol] + 0.000111 NADP+ [cytosol] + 0.000335 NADPH [cytosol] + 0.010567 Ammonium [cytosol] + 0.000251 Phosphatidylethanolamine (ditetradecanoyl, n-C14:0) [cytosol] + 0.007882 Phosphatidylethanolamine (dihexadecanoyl, n-C16:0) [cytosol] + 0.039155 Phosphatidylethanolamine (dihexadec-9enoyl, n-C16:1) [cytosol] + 0.002622 Phosphatidylethanolamine (dioctadecanoyl, n-C18:0) [cytosol] + 0.017845 Phosphatidylethanolamine (dioctadec-11-enoyl, n-C18:1) [cytosol] + 0.000138 Phosphatidylglycerol (ditetradecanoyl, n-C14:0) [cytosol] + 0.004354 Phosphatidylglycerol (dihexadecanoyl, n-C16:0) [cytosol] + 0.021632 Phosphatidylglycerol (dihexadec-9-enoyl, n-C16:1) [cytosol] + 0.001449 Phosphatidylglycerol (dioctadecanoyl, n-C18:0) [cytosol] + 0.000223 Reduced pyrroloquinoline-quinone [cytosol] + 0.009859 Phosphatidylglycerol (dioctadec-11-enoyl, n-C18:1) [cytosol] + 0.191038 L-Phenylalanine [cytosol] + 0.000223 Protoheme C34H30FeN4O4 [cytosol] + 0.26328 L-Proline [cytosol] + 0.003522 Sulfate [cytosol] + 0.03327 Putrescine [cytosol] + 9.8e-05 Succinyl-CoA [cytosol] + 0.000223 Pyridoxal 5'-phosphate [cytosol] + 0.000223 Pyoverdine P putida specific [extracellular space] + 0.077592 L-Tryptophan [cytosol] + 0.000223 Ubiquinol-8 [cytosol] + 0.000223 5,6,7,8-Tetrahydrofolate [cytosol] + 0.000223 Tetrahydromonapterin [cytosol] + 0.135921 L-Tyrosine [cytosol] + 0.000223 Thiamine diphosphate [cytosol] + 0.256324 L-Threonine [cytosol] + 0.000223 Riboflavin C17H20N4O6 [cytosol] + 5.5e-05 Undecaprenyl diphosphate [cytosol] + 0.301274 L-Serine [cytosol] + 0.000223 Siroheme C42H36FeN4O16 [cytosol] + 0.143215 UTP C9H11N2O15P3 [cytosol] + 0.389034 L-Valine [cytosol] + 0.002817 Zinc [cytosol] -> 46.7502 ADP C10H12N5O10P2 [cytosol] + 46.7502 H+ [cytosol] + 46.7467 Phosphate [cytosol] + 0.73868 Diphosphate [cytosol] | several | - | - | -
Nucleoside-triphosphatase (ATP) | ATP C10H12N5O13P3 + H2O -> ADP C10H12N5O10P2 + H+ + Phosphate | cytosol | 3.6.1.15, 3.6.1.3, 3.6.1.5 | PP_4903 | -
ATP maintenance requirement | ATP C10H12N5O13P3 + H2O -> ADP C10H12N5O10P2 + H+ + Phosphate | cytosol | 3.6.1.15, 3.6.1.3, 3.6.1.5 | - | -